Nucleotide metabolism - Shewanella sp. WE21
KEGG pathway shew01232
Organism: Shewanella sp. WE21 (Prokaryotes > Bacteria > other Gammaproteobacteria > Shewanella)
The steps and any description are KEGG's general ones. This genome's genes are matched to them by orthology.
Class: Pathway map

[Deoxyribonucleotide biosynthesis, ADP/GDP/CDP/UDP => dATP/dGTP/dCTP/dUTP (module M00053, complete in this genome)]
Step 1: ADP => dADP. dADP + Thioredoxin disulfide + H2O <=> Thioredoxin + ADP (R02017, EC 1.17.4.1). Catalysed by ribonucleoside-diphosphate reductase alpha chain: CKQ84_20365; ribonucleoside-diphosphate reductase beta chain: CKQ84_20370.
Step 2: dADP <=> dATP. ATP + dADP <=> ADP + dATP (R01137, EC 2.7.4.6). Catalysed by nucleoside-diphosphate kinase: CKQ84_20775.
Step 3: New starting compound: GDP => dGDP. dGDP + Thioredoxin disulfide + H2O <=> GDP + Thioredoxin (R02019, EC 1.17.4.1). Catalysed by ribonucleoside-diphosphate reductase alpha chain: CKQ84_20365; ribonucleoside-diphosphate reductase beta chain: CKQ84_20370.
Step 4: dGDP <=> dGTP. ATP + dGDP <=> ADP + dGTP (R01857, EC 2.7.4.6). Catalysed by nucleoside-diphosphate kinase: CKQ84_20775.
Step 5: New starting compound: CDP => dCDP. dCDP + Thioredoxin disulfide + H2O <=> Thioredoxin + CDP (R02024, EC 1.17.4.1). Catalysed by ribonucleoside-diphosphate reductase alpha chain: CKQ84_20365; ribonucleoside-diphosphate reductase beta chain: CKQ84_20370.
Step 6: dCDP <=> dCTP. ATP + dCDP <=> ADP + dCTP (R02326, EC 2.7.4.6). Catalysed by nucleoside-diphosphate kinase: CKQ84_20775.
Step 7: New starting compound: UDP <=> dUDP. dUDP + Thioredoxin disulfide + H2O <=> Thioredoxin + UDP (R02018, EC 1.17.4.1). Catalysed by ribonucleoside-diphosphate reductase alpha chain: CKQ84_20365; ribonucleoside-diphosphate reductase beta chain: CKQ84_20370.
Step 8: dUDP <=> dUTP. ATP + dUDP <=> ADP + dUTP (R02331, EC 2.7.4.6). Catalysed by nucleoside-diphosphate kinase: CKQ84_20775.

[Pyrimidine deoxyribonucleotide biosynthesis, UDP => dTTP (module M00938, complete in this genome)]
Step 1: UDP <=> dUDP. Reaction R02018 (CKQ84_20365, CKQ84_20370), as in step 7 of module M00053.
Step 2: dUDP <=> dUTP. Reaction R02331 (CKQ84_20775), as in step 8 of module M00053.
Step 3: dUTP => dUMP. dUTP + H2O <=> dUMP + Diphosphate (R02100, EC 3.6.1.23). Catalysed by dUTP diphosphatase: CKQ84_10245.
Step 4: dUMP => dTMP. dUMP + 5,10-Methylenetetrahydrofolate <=> Dihydrofolate + dTMP (R02101, EC 2.1.1.45). Catalysed by thymidylate synthase: CKQ84_01630.
Step 5: dTMP => dTDP. ATP + dTMP <=> ADP + dTDP (R02094, EC 2.7.4.9). Catalysed by dTMP kinase: CKQ84_21150.
Step 6: dTDP <=> dTTP. ATP + dTDP <=> ADP + dTTP (R02093, EC 2.7.4.6). Catalysed by nucleoside-diphosphate kinase: CKQ84_20775.

[Guanine ribonucleotide biosynthesis, IMP => GDP,GTP (module M00050, complete in this genome)]
Step 1: IMP => Xanthosine 5'-phosphate. IMP + NAD+ + H2O <=> Xanthosine 5'-phosphate + NADH + H+ (R01130, EC 1.1.1.205). Catalysed by IMP dehydrogenase: CKQ84_15110.
Step 2: Xanthosine 5'-phosphate => GMP. ATP + Xanthosine 5'-phosphate + Ammonia <=> AMP + Diphosphate + GMP (R01230, EC 6.3.5.2). Catalysed by GMP synthase (glutamine-hydrolysing): CKQ84_03075, CKQ84_15115. Alternatively: ATP + Xanthosine 5'-phosphate + L-Glutamine + H2O <=> AMP + Diphosphate + GMP + L-Glutamate (R01231, EC 6.3.5.2). Catalysed by GMP synthase (glutamine-hydrolysing): CKQ84_03075, CKQ84_15115.
Step 3: GMP <=> GDP. ATP + GMP <=> ADP + GDP (R00332, EC 2.7.4.8). Catalysed by guanylate kinase: CKQ84_10150.
Step 4: GDP <=> GTP. ATP + GDP <=> ADP + GTP (R00330, EC 2.7.4.6). Catalysed by nucleoside-diphosphate kinase: CKQ84_20775.

[Pyrimidine ribonucleotide biosynthesis, UMP => UDP/UTP,CDP/CTP (module M00052, complete in this genome)]
Step 1: UMP <=> UDP. ATP + UMP <=> ADP + UDP (R00158, EC 2.7.4.22). Catalysed by uridylate kinase: CKQ84_00500.
Step 2: UDP <=> UTP. ATP + UDP <=> ADP + UTP (R00156, EC 2.7.4.6). Catalysed by nucleoside-diphosphate kinase: CKQ84_20775.
Step 3: UTP => CTP. ATP + UTP + Ammonia <=> ADP + Orthophosphate + CTP (R00571, EC 6.3.4.2). Catalysed by CTP synthase: pyrG (CKQ84_14130). Alternatively: ATP + UTP + L-Glutamine + H2O <=> ADP + Orthophosphate + CTP + L-Glutamate (R00573, EC 6.3.4.2). Catalysed by CTP synthase: pyrG.
Step 4: CTP <=> CDP. ATP + CDP <=> ADP + CTP (R00570, EC 2.7.4.6). Catalysed by nucleoside-diphosphate kinase: CKQ84_20775.

[Adenine ribonucleotide biosynthesis, IMP => ADP,ATP (module M00049, complete in this genome)]
Step 1: IMP => N6-(1,2-Dicarboxyethyl)-AMP. GTP + IMP + L-Aspartate <=> GDP + Orthophosphate + N6-(1,2-Dicarboxyethyl)-AMP (R01135, EC 6.3.4.4). Catalysed by adenylosuccinate synthase: CKQ84_11665, CKQ84_13880.
Step 2: N6-(1,2-Dicarboxyethyl)-AMP => AMP. N6-(1,2-Dicarboxyethyl)-AMP <=> Fumarate + AMP (R01083, EC 4.3.2.2). Catalysed by adenylosuccinate lyase: CKQ84_21255.
Step 3: AMP <=> ADP. ATP + AMP <=> 2 ADP (R00127, EC 2.7.4.3). Catalysed by adenylate kinase: CKQ84_17670.
Step 4: ADP <=> ATP. ATP + NDP <=> ADP + Nucleoside triphosphate (R00331, EC 2.7.4.6). Catalysed by nucleoside-diphosphate kinase: CKQ84_20775.

[Adenine ribonucleotide degradation, AMP => Urate (module M00958, partly present)]
Step 1: AMP => IMP. Reaction R00181. No gene is listed for this step.
Step 2: IMP => Inosine. IMP + H2O <=> Inosine + Orthophosphate (R01126, EC 3.1.3.5, 3.1.3.-). Catalysed by 5'-nucleotidase: CKQ84_15055; 5'-nucleotidase: CKQ84_22700; 5'/3'-nucleotidase: CKQ84_14375; 5'-nucleotidase / UDP-sugar diphosphatase: ushA (CKQ84_17405); GMP/IMP 5'-nucleotidase: CKQ84_09035.
Step 3: From the substrate of step 1: AMP => Adenosine. AMP + H2O <=> Adenosine + Orthophosphate (R00183, EC 3.1.3.5). Catalysed by 5'-nucleotidase: CKQ84_15055; 5'-nucleotidase: CKQ84_22700; 5'/3'-nucleotidase: CKQ84_14375; 5'-nucleotidase / UDP-sugar diphosphatase: ushA.
Step 4: Adenosine => Inosine. Adenosine + H2O <=> Inosine + Ammonia (R01560, EC 3.5.4.4). Catalysed by adenosine deaminase: CKQ84_07485; purine-nucleoside/S-methyl-5'-thioadenosine phosphorylase / adenosine deaminase: CKQ84_02345.
Step 5: Inosine <=> Hypoxanthine. Inosine + Orthophosphate <=> Hypoxanthine + alpha-D-Ribose 1-phosphate (R01863, EC 2.4.2.1). Catalysed by purine-nucleoside phosphorylase: CKQ84_14660; purine-nucleoside phosphorylase: deoD (CKQ84_13755), deoD (CKQ84_22330); purine-nucleoside/S-methyl-5'-thioadenosine phosphorylase / adenosine deaminase: CKQ84_02345; purine/pyrimidine-nucleoside phosphorylase: CKQ84_09640.
Step 6: Hypoxanthine => Xanthine. Reaction R01768 or R01769. No gene is listed for this step.
Step 7: Xanthine => Urate. Reaction R02103 or R02107. No gene is listed for this step.

[Guanine ribonucleotide degradation, GMP => Urate (module M00959, partly present)]
Step 1: GMP => Guanosine. GMP + H2O <=> Guanosine + Orthophosphate (R01227, EC 3.1.3.5, 3.1.3.-). Catalysed by 5'-nucleotidase: CKQ84_15055; 5'-nucleotidase: CKQ84_22700; 5'/3'-nucleotidase: CKQ84_14375; 5'-nucleotidase / UDP-sugar diphosphatase: ushA; GMP/IMP 5'-nucleotidase: CKQ84_09035.
Step 2: Guanosine <=> Guanine. Guanosine + Orthophosphate <=> Guanine + alpha-D-Ribose 1-phosphate (R02147, EC 2.4.2.1). Catalysed by purine-nucleoside phosphorylase: CKQ84_14660; purine-nucleoside phosphorylase: deoD; purine-nucleoside/S-methyl-5'-thioadenosine phosphorylase / adenosine deaminase: CKQ84_02345; purine/pyrimidine-nucleoside phosphorylase: CKQ84_09640.
Step 3: Guanine => Xanthine. Reaction R01676. No gene is listed for this step.
Step 4: Xanthine => Urate. Reaction R02103 or R02107. No gene is listed for this step.

[Further reactions]
AMP => Adenine. AMP + H2O <=> Adenine + D-Ribose 5-phosphate (R00182, EC 3.2.2.4). Catalysed by pyrimidine/purine-5'-nucleotide nucleosidase: CKQ84_00850.
Adenine <=> AMP. AMP + Diphosphate <=> Adenine + 5-Phospho-alpha-D-ribose 1-diphosphate (R00190, EC 2.4.2.7). Catalysed by adenine phosphoribosyltransferase: CKQ84_17455.
Hypoxanthine => IMP. IMP + Diphosphate <=> Hypoxanthine + 5-Phospho-alpha-D-ribose 1-diphosphate (R01132, EC 2.4.2.8). Catalysed by hypoxanthine phosphoribosyltransferase: hpt (CKQ84_03605).
dGTP => Deoxyguanosine. dGTP + H2O <=> Deoxyguanosine + Triphosphate (R01856, EC 3.1.5.1). Catalysed by dGTPase: CKQ84_19560.
dGMP => Deoxyguanosine. dGMP + H2O <=> Deoxyguanosine + Orthophosphate (R01968, EC 3.1.3.5, 3.1.3.89). Catalysed by 5'-nucleotidase: CKQ84_15055; 5'-nucleotidase: CKQ84_22700; 5'/3'-nucleotidase: CKQ84_14375; 5'-deoxynucleotidase: CKQ84_19565; 5'-nucleotidase / UDP-sugar diphosphatase: ushA.
Deoxyguanosine <=> Guanine. Deoxyguanosine + Orthophosphate <=> Guanine + 2-Deoxy-D-ribose 1-phosphate (R01969, EC 2.4.2.1). Catalysed by purine-nucleoside phosphorylase: CKQ84_14660; purine-nucleoside phosphorylase: deoD.
Guanine => GMP. GMP + Diphosphate <=> Guanine + 5-Phospho-alpha-D-ribose 1-diphosphate (R01229, EC 2.4.2.8). Catalysed by hypoxanthine phosphoribosyltransferase: hpt.
dGMP <=> dGDP. ATP + dGMP <=> ADP + dGDP (R02090, EC 2.7.4.8). Catalysed by guanylate kinase: CKQ84_10150.
CMP => Cytosine. CMP + H2O <=> Cytosine + D-Ribose 5-phosphate (R00510, EC 3.2.2.10). Catalysed by pyrimidine/purine-5'-nucleotide nucleosidase: CKQ84_00850.
Cytosine => Uracil. Cytosine + H2O <=> Uracil + Ammonia (R00974, EC 3.5.4.1). Catalysed by cytosine/creatinine deaminase: CKQ84_14650.
Uracil => UMP. UMP + Diphosphate <=> Uracil + 5-Phospho-alpha-D-ribose 1-diphosphate (R00966, EC 2.4.2.9). Catalysed by uracil phosphoribosyltransferase: CKQ84_22685.
UMP => Uridine. UMP + H2O <=> Uridine + Orthophosphate (R00963, EC 3.1.3.5, 3.1.3.-). Catalysed by 5'-nucleotidase: CKQ84_15055; 5'-nucleotidase: CKQ84_22700; 5'/3'-nucleotidase: CKQ84_14375; pyrimidine 5'-nucleotidase: CKQ84_10205; 5'-nucleotidase / UDP-sugar diphosphatase: ushA.
Uridine => UMP. ATP + Uridine <=> ADP + UMP (R00964, EC 2.7.1.48). Catalysed by uridine kinase: CKQ84_21170.
UMP => Uracil. UMP + H2O <=> Uracil + D-Ribose 5-phosphate (R12955, EC 3.2.2.10). Catalysed by pyrimidine/purine-5'-nucleotide nucleosidase: CKQ84_00850.
Uridine => UMP. GTP + Uridine <=> GDP + UMP (R00968, EC 2.7.1.48). Catalysed by uridine kinase: CKQ84_21170.
Uridine => Uracil. Uridine + H2O <=> Uracil + D-Ribose (R01080, EC 3.2.2.3, 3.2.2.8). Catalysed by pyrimidine-specific ribonucleoside hydrolase: CKQ84_03880.
Uridine <=> Uracil. Uridine + Orthophosphate <=> Uracil + alpha-D-Ribose 1-phosphate (R01876, EC 2.4.2.2, 2.4.2.3). Catalysed by uridine phosphorylase: CKQ84_10770; purine/pyrimidine-nucleoside phosphorylase: CKQ84_09640.
CMP => Cytidine. CMP + H2O <=> Cytidine + Orthophosphate (R00511, EC 3.1.3.5, 3.1.3.-). Catalysed by 5'-nucleotidase: CKQ84_15055; 5'-nucleotidase: CKQ84_22700; 5'/3'-nucleotidase: CKQ84_14375; pyrimidine 5'-nucleotidase: CKQ84_10205; 5'-nucleotidase / UDP-sugar diphosphatase: ushA.
Cytidine => CMP. ATP + Cytidine <=> ADP + CMP (R00513, EC 2.7.1.48). Catalysed by uridine kinase: CKQ84_21170.
CMP <=> CDP. ATP + CMP <=> ADP + CDP (R00512, EC 2.7.4.25). Catalysed by CMP/dCMP kinase: CKQ84_20310.
Cytidine => CMP. GTP + Cytidine <=> GDP + CMP (R00517, EC 2.7.1.48). Catalysed by uridine kinase: CKQ84_21170.
Cytidine => Uridine. Cytidine + H2O <=> Uridine + Ammonia (R01878, EC 3.5.4.5). Catalysed by cytidine deaminase: CKQ84_23005.
Cytidine => Cytosine. Cytidine + H2O <=> Cytosine + D-Ribose (R02137, EC 3.2.2.8). Catalysed by pyrimidine-specific ribonucleoside hydrolase: CKQ84_03880.
Cytidine <=> Cytosine. Cytidine + Orthophosphate <=> Cytosine + alpha-D-Ribose 1-phosphate (R02296, EC 2.4.2.2). Catalysed by purine/pyrimidine-nucleoside phosphorylase: CKQ84_09640.
dUMP => dUDP. ATP + dUMP <=> ADP + dUDP (R02098, EC 2.7.4.9). Catalysed by dTMP kinase: CKQ84_21150.
dUMP => Deoxyuridine. dUMP + H2O <=> Deoxyuridine + Orthophosphate (R02102, EC 3.1.3.5, 3.1.3.89, 3.1.3.-). Catalysed by 5'-nucleotidase: CKQ84_15055; 5'-nucleotidase: CKQ84_22700; 5'/3'-nucleotidase: CKQ84_14375; 5'-deoxynucleotidase: CKQ84_19565; pyrimidine 5'-nucleotidase: CKQ84_10205; 5'-nucleotidase / UDP-sugar diphosphatase: ushA.
Deoxyuridine => dUMP. ATP + Deoxyuridine <=> ADP + dUMP (R02099, EC 2.7.1.21). Catalysed by thymidine kinase: CKQ84_16055.
dCMP => Deoxycytidine. dCMP + H2O <=> Deoxycytidine + Orthophosphate (R01664, EC 3.1.3.5, 3.1.3.89, 3.1.3.-). Catalysed by 5'-nucleotidase: CKQ84_15055; 5'-nucleotidase: CKQ84_22700; 5'/3'-nucleotidase: CKQ84_14375; 5'-deoxynucleotidase: CKQ84_19565; pyrimidine 5'-nucleotidase: CKQ84_10205; 5'-nucleotidase / UDP-sugar diphosphatase: ushA.
dCMP <=> dCDP. ATP + dCMP <=> ADP + dCDP (R01665, EC 2.7.4.25). Catalysed by CMP/dCMP kinase: CKQ84_20310.
Deoxycytidine => Deoxyuridine. Deoxycytidine + H2O <=> Deoxyuridine + Ammonia (R02485, EC 3.5.4.5). Catalysed by cytidine deaminase: CKQ84_23005.
dCTP => dUTP. dCTP + H2O <=> dUTP + Ammonia (R02325, EC 3.5.4.13). Catalysed by dCTP deaminase: CKQ84_21165.
dTMP => Thymidine. dTMP + H2O <=> Thymidine + Orthophosphate (R01569, EC 3.1.3.5, 3.1.3.89, 3.1.3.-). Catalysed by 5'-nucleotidase: CKQ84_15055; 5'-nucleotidase: CKQ84_22700; 5'/3'-nucleotidase: CKQ84_14375; 5'-deoxynucleotidase: CKQ84_19565; pyrimidine 5'-nucleotidase: CKQ84_10205; 5'-nucleotidase / UDP-sugar diphosphatase: ushA.
Thymidine => dTMP. ATP + Thymidine <=> ADP + dTMP (R01567, EC 2.7.1.21). Catalysed by thymidine kinase: CKQ84_16055.
dTMP => Thymine. dTMP + H2O <=> Thymine + 2-Deoxy-D-ribose 1-phosphate (R12956, EC 3.2.2.10). Catalysed by pyrimidine/purine-5'-nucleotide nucleosidase: CKQ84_00850.
Thymidine <=> Thymine. Thymidine + Orthophosphate <=> Thymine + 2-Deoxy-D-ribose 1-phosphate (R01570, EC 2.4.2.2, 2.4.2.4). Catalysed by thymidine phosphorylase: deoA (CKQ84_13745); purine/pyrimidine-nucleoside phosphorylase: CKQ84_09640.
dTTP => dTMP. dTTP + H2O <=> dTMP + Diphosphate (R11323, EC 3.6.1.9, 3.6.1.-). Catalysed by nucleoside triphosphate diphosphatase: CKQ84_14125; nucleoside triphosphate pyrophosphatase: CKQ84_10935.
Inosine <=> IMP. ATP + Inosine <=> ADP + IMP (R01131, EC 2.7.1.73). Catalysed by inosine kinase: CKQ84_17685.
Adenosine <=> Adenine. Adenosine + Orthophosphate <=> Adenine + alpha-D-Ribose 1-phosphate (R01561, EC 2.4.2.1). Catalysed by purine-nucleoside phosphorylase: CKQ84_14660; purine-nucleoside phosphorylase: deoD; purine-nucleoside/S-methyl-5'-thioadenosine phosphorylase / adenosine deaminase: CKQ84_02345; purine/pyrimidine-nucleoside phosphorylase: CKQ84_09640.
Xanthine => Xanthosine 5'-phosphate. Xanthosine 5'-phosphate + Diphosphate <=> Xanthine + 5-Phospho-alpha-D-ribose 1-diphosphate (R02142, EC 2.4.2.8). Catalysed by hypoxanthine phosphoribosyltransferase: hpt.
Xanthosine 5'-phosphate => Xanthosine. Xanthosine 5'-phosphate + H2O <=> Xanthosine + Orthophosphate (R02719, EC 3.1.3.5). Catalysed by 5'-nucleotidase: CKQ84_15055; 5'-nucleotidase: CKQ84_22700; 5'/3'-nucleotidase: CKQ84_14375; 5'-nucleotidase / UDP-sugar diphosphatase: ushA.
Xanthosine <=> Xanthine. Xanthosine + Orthophosphate <=> Xanthine + alpha-D-Ribose 1-phosphate (R02297, EC 2.4.2.1). Catalysed by purine-nucleoside phosphorylase: CKQ84_14660; purine-nucleoside phosphorylase: deoD; purine/pyrimidine-nucleoside phosphorylase: CKQ84_09640.
ATP => AMP. ATP + H2O <=> AMP + Diphosphate (R00087, EC 3.6.1.9). Catalysed by nucleoside triphosphate diphosphatase: CKQ84_14125.
ATP => dATP. ATP + Formate <=> dATP + CO2 + H2O (R11634, EC 1.1.98.6). Catalysed by ribonucleoside-triphosphate reductase (formate): CKQ84_23150.
GTP => GMP. GTP + H2O <=> GMP + Diphosphate (R00426, EC 3.6.1.9). Catalysed by nucleoside triphosphate diphosphatase: CKQ84_14125.
GTP => dGTP. GTP + Formate <=> dGTP + CO2 + H2O (R11633, EC 1.1.98.6). Catalysed by ribonucleoside-triphosphate reductase (formate): CKQ84_23150.
UTP => UMP. UTP + H2O <=> UMP + Diphosphate (R00662, EC 3.6.1.9, 3.6.1.-). Catalysed by nucleoside triphosphate diphosphatase: CKQ84_14125; nucleoside triphosphate pyrophosphatase: CKQ84_10935; UTP pyrophosphatase: CKQ84_23185.
UTP => dUTP. UTP + Formate <=> dUTP + CO2 + H2O (R11635, EC 1.1.98.6). Catalysed by ribonucleoside-triphosphate reductase (formate): CKQ84_23150.
CTP => CMP. CTP + H2O <=> CMP + Diphosphate (R00515, EC 3.6.1.9, 3.6.1.-). Catalysed by nucleoside triphosphate diphosphatase: CKQ84_14125; nucleoside triphosphate pyrophosphatase: CKQ84_10935.
CTP => dCTP. CTP + Formate <=> dCTP + CO2 + H2O (R11636, EC 1.1.98.6). Catalysed by ribonucleoside-triphosphate reductase (formate): CKQ84_23150.
Guanosine <=> GMP. ATP + Guanosine <=> ADP + GMP (R01228, EC 2.7.1.73). Catalysed by inosine kinase: CKQ84_17685.
XTP => Xanthosine 5'-phosphate. XTP + H2O <=> Xanthosine 5'-phosphate + Diphosphate (R02720, EC 3.6.1.66). Catalysed by XTP/dITP diphosphohydrolase: rdgB (CKQ84_14880).
dIDP <=> dITP. ATP + dIDP <=> ADP + dITP (R03530, EC 2.7.4.6). Catalysed by nucleoside-diphosphate kinase: CKQ84_20775.
dITP => 2'-Deoxyinosine 5'-phosphate. dITP + H2O <=> 2'-Deoxyinosine 5'-phosphate + Diphosphate (R03531, EC 3.6.1.66). Catalysed by XTP/dITP diphosphohydrolase: rdgB.
2'-Deoxyinosine 5'-phosphate => Deoxyinosine. 2'-Deoxyinosine 5'-phosphate + H2O <=> Deoxyinosine + Orthophosphate (R12958, EC 3.1.3.5, 3.1.3.89). Catalysed by 5'-nucleotidase: CKQ84_15055; 5'-nucleotidase: CKQ84_22700; 5'/3'-nucleotidase: CKQ84_14375; 5'-deoxynucleotidase: CKQ84_19565; 5'-nucleotidase / UDP-sugar diphosphatase: ushA.
Deoxyinosine <=> Hypoxanthine. Deoxyinosine + Orthophosphate <=> Hypoxanthine + 2-Deoxy-D-ribose 1-phosphate (R02748, EC 2.4.2.1). Catalysed by purine-nucleoside phosphorylase: CKQ84_14660; purine-nucleoside phosphorylase: deoD.
XTP => XDP. XTP + H2O <=> XDP + Orthophosphate (R12589, EC 3.6.1.73). Catalysed by inosine/xanthosine triphosphatase: CKQ84_03430.
ITP => IDP. ITP + H2O <=> IDP + Orthophosphate (R00719, EC 3.6.1.73). Catalysed by inosine/xanthosine triphosphatase: CKQ84_03430.
IDP <=> ITP. ATP + IDP <=> ADP + ITP (R00722, EC 2.7.4.6). Catalysed by nucleoside-diphosphate kinase: CKQ84_20775.
dAMP <=> dADP. ATP + dAMP <=> ADP + dADP (R01547, EC 2.7.4.3). Catalysed by adenylate kinase: CKQ84_17670.
dAMP => Deoxyadenosine. dAMP + H2O <=> Deoxyadenosine + Orthophosphate (R02088, EC 3.1.3.5, 3.1.3.89). Catalysed by 5'-nucleotidase: CKQ84_15055; 5'-nucleotidase: CKQ84_22700; 5'/3'-nucleotidase: CKQ84_14375; 5'-deoxynucleotidase: CKQ84_19565; 5'-nucleotidase / UDP-sugar diphosphatase: ushA.
Deoxyadenosine => Deoxyinosine. Deoxyadenosine + H2O <=> Deoxyinosine + Ammonia (R02556, EC 3.5.4.4). Catalysed by adenosine deaminase: CKQ84_07485.
Deoxyadenosine <=> Adenine. Deoxyadenosine + Orthophosphate <=> Adenine + 2-Deoxy-D-ribose 1-phosphate (R02557, EC 2.4.2.1). Catalysed by purine-nucleoside phosphorylase: CKQ84_14660; purine-nucleoside phosphorylase: deoD.

[Modules complete in this genome]
Adenine ribonucleotide biosynthesis, IMP => ADP,ATP (M00049)
Guanine ribonucleotide biosynthesis, IMP => GDP,GTP (M00050)
Pyrimidine ribonucleotide biosynthesis, UMP => UDP/UTP,CDP/CTP (M00052)
Deoxyribonucleotide biosynthesis, ADP/GDP/CDP/UDP => dATP/dGTP/dCTP/dUTP (M00053)
Pyrimidine deoxyribonucleotide biosynthesis, UDP => dTTP (M00938)
